Citric acid cycle in Salmonella enterica subsp enterica serovar Typhimurium str STm11
Subsystem of AGORA2 Salmonella enterica subsp enterica serovar Typhimurium str STm11, a genome-scale metabolic model of Salmonella enterica subsp enterica serovar Typhimurium str STm11, version 2.01. It holds 23 reactions and 40 genes.

- Citrate ⇌ cis-Aconitate + H2O in the cytosol. aconitase (half-reaction A, Citrate hydro-lyase) (EC 4.2.1.3), encoded by B579_RS34525 or (B579_RS30955 and (WP_000099475.1 or B579_RS30955)). MetaNetX MNXR443.
- cis-Aconitate + H2O ⇌ Isocitrate in the cytosol. aconitase (half-reaction B, Isocitrate hydro-lyase) (EC 4.2.1.3), encoded by B579_RS34525 or ((B579_RS30955 or WP_000099475.1) and B579_RS30955). MetaNetX MNXR30609.
- Isocitrate + NAD+ → 2-Oxoglutarate + CO2 + NADH in the cytosol. isocitrate dehydrogenase NAD irreversible, no gene assigned.
- 2-Oxoglutarate + H+ + Thiamine diphosphate → 3-Carboxy-1-hydroxypropyl-ThPP + CO2 in the cytosol. 2-oxoglutarate dehydrogenase (EC 1.2.4.2), encoded by 1218151.3.270_13.peg or 1218151.3.878_11.peg or 1218151.3.879_12.peg. MetaNetX MNXR70375.
- 3-Carboxy-1-hydroxypropyl-ThPP + lipoamide ⇌ S-Succinyldihydrolipoamide + Thiamine diphosphate in the cytosol. 3-Carboxy-1-hydroxypropyl-ThPP:lipoamide (EC 1.2.4.2), encoded by 1218151.3.270_13.peg or 1218151.3.878_11.peg or 1218151.3.879_12.peg. MetaNetX MNXR79613.
- Isocitrate + NADP+ → 2-Oxoglutarate + CO2 + NADPH in the cytosol. Isocitrate Dehydrogenase (NADP) (EC 1.1.1.42), encoded by 1218151.3.1289_7.peg.
- Isocitrate → glyoxylate + Succinate in the cytosol. Isocitrate lyase (EC 4.1.3.1), encoded by 1218151.3.4278_41.peg. MetaNetX MNXR31733.
- FAD + Succinate → FADH2 + Fumarate in the cytosol. succinate dehydrogenase, no gene assigned.
- Fumarate + Menaquinol 8 → Menaquinone 8 + Succinate in the cytosol. fumarate reductase (EC 1.3.99.1), encoded by 1218151.3.4455_26.peg or 1218151.3.4456_24.peg or 1218151.3.876_22.peg. MetaNetX MNXR26704.
- Menaquinone 8 + Succinate → Fumarate + Menaquinol 8 in the cytosol. succinate dehydrogenase (irreversible) (menaquinone8), encoded by 1218151.3.4457_28.peg or 1218151.3.874_29.peg or 1218151.3.875_33.peg.
- 2-Demethylmenaquinol 8 + Fumarate → 2-Demethylmenaquinone 8 + Succinate in the cytosol. fumarate reductase (EC 1.3.99.1), encoded by 1218151.3.4455_26.peg or 1218151.3.4456_24.peg or 1218151.3.876_22.peg. MetaNetX MNXR69006.
- Ubiquinone-8 + Succinate → Fumarate + Ubiquinol-8 in the cytosol. succinate dehydrogenase (irreversible) (EC 1.3.5.2), encoded by 1218151.3.4457_28.peg or 1218151.3.874_29.peg or 1218151.3.875_33.peg. MetaNetX MNXR69008.
- Fumarate + Ubiquinol-8 → Ubiquinone-8 + Succinate in the cytosol. fumarate reductase (EC 1.3.99.1), no gene assigned.
- ATP + CoA + Succinate ⇌ ADP + phosphate + Succinyl-CoA in the cytosol. succinyl-CoA synthetase (ADP-forming) (EC 6.2.1.5), encoded by 1218151.3.880_21.peg or 1218151.3.881_20.peg. MetaNetX MNXR4958.
- dihydrolipoamide + Succinyl-CoA → S-Succinyldihydrolipoamide + CoA in the cytosol. succinyl-CoA:enzyme N6-(dihydrolipoyl)lysine S-succinyltransferase, irreversible, encoded by 1218151.3.270_13.peg or 1218151.3.878_11.peg or 1218151.3.879_12.peg.
- Fumarate + H2O ⇌ L-malate in the cytosol. Fumarase (EC 4.2.1.2), encoded by 1218151.3.4410_35.peg or 1218151.3.4441_36.peg or 1218151.3.4896_36.peg or 1218151.3.4897_34.peg. Rhea 12463; KEGG R01082; MetaNetX MNXR99705.
- L-malate + NAD+ ⇌ H+ + NADH + Oxaloacetate in the cytosol. Malate Dehydrogenase (EC 1.1.1.299, 1.1.1.37), encoded by 1218151.3.137_38.peg. Rhea 21435; KEGG R00342; MetaNetX MNXR101439.
- ITP(3-) + Oxaloacetate → CO2 + IDP(3-) + Phosphoenolpyruvate in the cytosol. ITP oxaloacetate carboxy lyase adding ITP phosphoenolpyruvate forming, irreversible, encoded by B579_RS38130 or WP_001541625.1.
- Citrate + CoA + H+ ⇌ Acetyl-CoA + H2O + Oxaloacetate in the cytosol. Oxaloacetate synthase, reversible (EC 2.3.3.1, 2.3.3.3, 4.1.3.7), encoded by 1218151.3.873.peg. MetaNetX MNXR1298.
- ATP + Oxaloacetate → ADP + CO2 + Phosphoenolpyruvate in the cytosol. phosphoenolpyruvate carboxykinase (EC 4.1.1.49), encoded by B579_RS39225.
- L-malate + NAD+ → CO2 + NADH + Pyruvate in the cytosol. malic enzyme (NAD) (EC 1.1.1.38), encoded by B579_RS40850 or WP_000450511.1. MetaNetX MNXR3470.
- Citrate → Acetate + Oxaloacetate in the cytosol. Citrate Lyase (EC 4.1.3.6), encoded by (B579_RS43635 or B579_RS34040) or (B579_RS34045 or B579_RS43640) or (B579_RS43630 or B579_RS34035). Rhea 10763; KEGG R00362; MetaNetX MNXR96731.
- FADH2 + Ubiquinone-8 ⇌ FAD + Ubiquinol-8 in the cytosol. succinate dehyrdogenase (EC 1.3.99.1), encoded by ((WP_000775561.1 or B579_RS43075 or B579_RS35930) and (B579_RS35925 or B579_RS43070)) or B579_RS43085 or B579_RS43080. MetaNetX MNXR84240.